Path2Models BMID000000141424: Atrazine degradation
Organism: Stigmatella aurantiaca (strain DW4/3-1)
1 reaction and 4 genes.
The model assigns no subsystems; reactions are grouped by the KEGG pathway of their KEGG reaction, so a group may be only a fragment of its pathway. Arrows are two-way because the pipeline did not curate directions.

- 2 H(+) + urea + H2O <=> CO(2) + 2 NH4(+) in the intracellular. Urea amidohydrolase (EC 3.5.1.5), encoded by STAUR_0527 or STAUR_0528 or MetaCyc_GCZI_527_MONOMER or MetaCyc_GCZI_528_MONOMER. KEGG R00131.

Genes: STAUR_0527, STAUR_0528, MetaCyc_GCZI_527_MONOMER, MetaCyc_GCZI_528_MONOMER